A KEGG organism pathway
Organism: Thiohalocapsa sp. PB-PSB1 (Prokaryotes > Bacteria > other Gammaproteobacteria > Thiohalocapsa)
Derived from the reference map by orthology, which does not show that the pathway is active here.

[Reaction sequence 1]
1. ADP => dADP. dADP + Thioredoxin disulfide + H2O <=> Thioredoxin + ADP (R02017, EC 1.17.4.1). Catalysed by ribonucleoside-diphosphate reductase alpha chain: N838_07360; ribonucleoside-diphosphate reductase beta chain: N838_07350.
2. dADP <=> dATP. ATP + dADP <=> ADP + dATP (R01137, EC 2.7.4.6). Catalysed by nucleoside-diphosphate kinase: ndk (N838_30250).
3. New starting compound: GDP => dGDP. dGDP + Thioredoxin disulfide + H2O <=> GDP + Thioredoxin (R02019, EC 1.17.4.1). Catalysed by ribonucleoside-diphosphate reductase alpha chain: N838_07360; ribonucleoside-diphosphate reductase beta chain: N838_07350.
4. dGDP <=> dGTP. ATP + dGDP <=> ADP + dGTP (R01857, EC 2.7.4.6). Catalysed by nucleoside-diphosphate kinase: ndk.
5. New starting compound: CDP => dCDP. dCDP + Thioredoxin disulfide + H2O <=> Thioredoxin + CDP (R02024, EC 1.17.4.1). Catalysed by ribonucleoside-diphosphate reductase alpha chain: N838_07360; ribonucleoside-diphosphate reductase beta chain: N838_07350.
6. dCDP <=> dCTP. ATP + dCDP <=> ADP + dCTP (R02326, EC 2.7.4.6). Catalysed by nucleoside-diphosphate kinase: ndk.
7. New starting compound: UDP <=> dUDP. dUDP + Thioredoxin disulfide + H2O <=> Thioredoxin + UDP (R02018, EC 1.17.4.1). Catalysed by ribonucleoside-diphosphate reductase alpha chain: N838_07360; ribonucleoside-diphosphate reductase beta chain: N838_07350.
8. dUDP <=> dUTP. ATP + dUDP <=> ADP + dUTP (R02331, EC 2.7.4.6). Catalysed by nucleoside-diphosphate kinase: ndk.

[Reaction sequence 2]
1. IMP => Xanthosine 5'-phosphate. IMP + NAD+ + H2O <=> Xanthosine 5'-phosphate + NADH + H+ (R01130, EC 1.1.1.205). Catalysed by IMP dehydrogenase: guaB (N838_30355).
2. Xanthosine 5'-phosphate => GMP. ATP + Xanthosine 5'-phosphate + Ammonia <=> AMP + Diphosphate + GMP (R01230, EC 6.3.5.2). Catalysed by GMP synthase (glutamine-hydrolysing): guaA (N838_30360). Alternatively: ATP + Xanthosine 5'-phosphate + L-Glutamine + H2O <=> AMP + Diphosphate + GMP + L-Glutamate (R01231, EC 6.3.5.2). Catalysed by GMP synthase (glutamine-hydrolysing): guaA.
3. GMP <=> GDP. ATP + GMP <=> ADP + GDP (R00332, EC 2.7.4.8). Catalysed by guanylate kinase: gmk (N838_22180).
4. GDP <=> GTP. ATP + GDP <=> ADP + GTP (R00330, EC 2.7.4.6). Catalysed by nucleoside-diphosphate kinase: ndk.

[Reaction sequence 3]
1. IMP => N6-(1,2-Dicarboxyethyl)-AMP. GTP + IMP + L-Aspartate <=> GDP + Orthophosphate + N6-(1,2-Dicarboxyethyl)-AMP (R01135, EC 6.3.4.4). Catalysed by adenylosuccinate synthase: N838_04015.
2. N6-(1,2-Dicarboxyethyl)-AMP => AMP. N6-(1,2-Dicarboxyethyl)-AMP <=> Fumarate + AMP (R01083, EC 4.3.2.2). Catalysed by adenylosuccinate lyase: purB (N838_32550).
3. AMP <=> ADP. ATP + AMP <=> 2 ADP (R00127, EC 2.7.4.3). Catalysed by adenylate kinase: adk (N838_15635).
4. ADP <=> ATP. ATP + NDP <=> ADP + Nucleoside triphosphate (R00331, EC 2.7.4.6). Catalysed by nucleoside-diphosphate kinase: ndk.

[Reaction sequence 4 (genes listed for only part of it)]
1. UDP <=> dUDP. Reaction R02018 (N838_07360, N838_07350), as in step 7 of reaction sequence 1.
2. dUDP <=> dUTP. Reaction R02331 (ndk), as in step 8 of reaction sequence 1.
3. dUTP => dUMP. Reaction R02100. No gene is listed for this step.
4. dUMP => dTMP. dUMP + 5,10-Methylenetetrahydrofolate <=> Dihydrofolate + dTMP (R02101, EC 2.1.1.45). Catalysed by thymidylate synthase: N838_13505.
5. dTMP => dTDP. ATP + dTMP <=> ADP + dTDP (R02094, EC 2.7.4.9). Catalysed by dTMP kinase: N838_04075.
6. dTDP <=> dTTP. ATP + dTDP <=> ADP + dTTP (R02093, EC 2.7.4.6). Catalysed by nucleoside-diphosphate kinase: ndk.

[Reaction sequence 5 (genes listed for only part of it)]
1. UMP <=> UDP. Reaction R00158. No gene is listed for this step.
2. UDP <=> UTP. ATP + UDP <=> ADP + UTP (R00156, EC 2.7.4.6). Catalysed by nucleoside-diphosphate kinase: ndk.
3. UTP => CTP. ATP + UTP + Ammonia <=> ADP + Orthophosphate + CTP (R00571, EC 6.3.4.2). Catalysed by CTP synthase: N838_28710. Alternatively: ATP + UTP + L-Glutamine + H2O <=> ADP + Orthophosphate + CTP + L-Glutamate (R00573, EC 6.3.4.2). Catalysed by CTP synthase: N838_28710.
4. CTP <=> CDP. ATP + CDP <=> ADP + CTP (R00570, EC 2.7.4.6). Catalysed by nucleoside-diphosphate kinase: ndk.

[Reaction sequence 6 (genes listed for only part of it)]
1. AMP => IMP. Reaction R00181. No gene is listed for this step.
2. IMP => Inosine. IMP + H2O <=> Inosine + Orthophosphate (R01126, EC 3.1.3.5, 3.1.3.-). Catalysed by 5'-nucleotidase: N838_08700; GMP/IMP 5'-nucleotidase: yrfG (N838_32175).
3. From the substrate of step 1: AMP => Adenosine. AMP + H2O <=> Adenosine + Orthophosphate (R00183, EC 3.1.3.5). Catalysed by 5'-nucleotidase: N838_08700.
4. Adenosine => Inosine. Adenosine + H2O <=> Inosine + Ammonia (R01560, EC 3.5.4.4). Catalysed by purine-nucleoside/S-methyl-5'-thioadenosine phosphorylase / adenosine deaminase: pgeF (N838_18405).
5. Inosine <=> Hypoxanthine. Inosine + Orthophosphate <=> Hypoxanthine + alpha-D-Ribose 1-phosphate (R01863, EC 2.4.2.1). Catalysed by purine-nucleoside/S-methyl-5'-thioadenosine phosphorylase / adenosine deaminase: pgeF.
6. Hypoxanthine => Xanthine. Reaction R01768 or R01769. No gene is listed for this step.
7. Xanthine => Urate. Reaction R02103 or R02107. No gene is listed for this step.

[Reaction sequence 7 (genes listed for only part of it)]
1. GMP => Guanosine. GMP + H2O <=> Guanosine + Orthophosphate (R01227, EC 3.1.3.5, 3.1.3.-). Catalysed by 5'-nucleotidase: N838_08700; GMP/IMP 5'-nucleotidase: yrfG.
2. Guanosine <=> Guanine. Guanosine + Orthophosphate <=> Guanine + alpha-D-Ribose 1-phosphate (R02147, EC 2.4.2.1). Catalysed by purine-nucleoside/S-methyl-5'-thioadenosine phosphorylase / adenosine deaminase: pgeF.
3. Guanine => Xanthine. Guanine + H2O <=> Xanthine + Ammonia (R01676, EC 3.5.4.3). Catalysed by guanine deaminase: guaD (N838_31635).
4. Xanthine => Urate. Reaction R02103 or R02107. No gene is listed for this step.

[Further reactions]
Adenine => Hypoxanthine. Adenine + H2O <=> Hypoxanthine + Ammonia (R01244, EC 3.5.4.2). Catalysed by adenine deaminase: N838_28525.
Hypoxanthine => IMP. IMP + Diphosphate <=> Hypoxanthine + 5-Phospho-alpha-D-ribose 1-diphosphate (R01132, EC 2.4.2.8). Catalysed by hypoxanthine phosphoribosyltransferase: N838_04150.
dGMP => Deoxyguanosine. dGMP + H2O <=> Deoxyguanosine + Orthophosphate (R01968, EC 3.1.3.5). Catalysed by 5'-nucleotidase: N838_08700.
Guanine => GMP. GMP + Diphosphate <=> Guanine + 5-Phospho-alpha-D-ribose 1-diphosphate (R01229, EC 2.4.2.8). Catalysed by hypoxanthine phosphoribosyltransferase: N838_04150.
dGMP <=> dGDP. ATP + dGMP <=> ADP + dGDP (R02090, EC 2.7.4.8). Catalysed by guanylate kinase: gmk.
Uracil => UMP. UMP + Diphosphate <=> Uracil + 5-Phospho-alpha-D-ribose 1-diphosphate (R00966, EC 2.4.2.9). Catalysed by pyrimidine operon attenuation protein / uracil phosphoribosyltransferase: pyrR (N838_08285).
UMP => Uridine. UMP + H2O <=> Uridine + Orthophosphate (R00963, EC 3.1.3.5). Catalysed by 5'-nucleotidase: N838_08700.
CMP => Cytidine. CMP + H2O <=> Cytidine + Orthophosphate (R00511, EC 3.1.3.5). Catalysed by 5'-nucleotidase: N838_08700.
CMP <=> CDP. ATP + CMP <=> ADP + CDP (R00512, EC 2.7.4.25). Catalysed by CMP/dCMP kinase: N838_20870.
dUMP => dUDP. ATP + dUMP <=> ADP + dUDP (R02098, EC 2.7.4.9). Catalysed by dTMP kinase: N838_04075.
dUMP => Deoxyuridine. dUMP + H2O <=> Deoxyuridine + Orthophosphate (R02102, EC 3.1.3.5). Catalysed by 5'-nucleotidase: N838_08700.
dCMP => Deoxycytidine. dCMP + H2O <=> Deoxycytidine + Orthophosphate (R01664, EC 3.1.3.5). Catalysed by 5'-nucleotidase: N838_08700.
dCMP <=> dCDP. ATP + dCMP <=> ADP + dCDP (R01665, EC 2.7.4.25). Catalysed by CMP/dCMP kinase: N838_20870.
dCTP => dUTP. dCTP + H2O <=> dUTP + Ammonia (R02325, EC 3.5.4.13). Catalysed by dCTP deaminase: N838_00760.
dTMP => Thymidine. dTMP + H2O <=> Thymidine + Orthophosphate (R01569, EC 3.1.3.5). Catalysed by 5'-nucleotidase: N838_08700.
dTTP => dTMP. dTTP + H2O <=> dTMP + Diphosphate (R11323, EC 3.6.1.9, 3.6.1.-). Catalysed by nucleoside triphosphate diphosphatase: mazG (N838_15000); nucleoside triphosphate pyrophosphatase: maf (N838_24645).
Adenosine <=> Adenine. Adenosine + Orthophosphate <=> Adenine + alpha-D-Ribose 1-phosphate (R01561, EC 2.4.2.1). Catalysed by purine-nucleoside/S-methyl-5'-thioadenosine phosphorylase / adenosine deaminase: pgeF.
Xanthine => Xanthosine 5'-phosphate. Xanthosine 5'-phosphate + Diphosphate <=> Xanthine + 5-Phospho-alpha-D-ribose 1-diphosphate (R02142, EC 2.4.2.8). Catalysed by hypoxanthine phosphoribosyltransferase: N838_04150.
Xanthosine 5'-phosphate => Xanthosine. Xanthosine 5'-phosphate + H2O <=> Xanthosine + Orthophosphate (R02719, EC 3.1.3.5). Catalysed by 5'-nucleotidase: N838_08700.
ATP => AMP. ATP + H2O <=> AMP + Diphosphate (R00087, EC 3.6.1.9). Catalysed by nucleoside triphosphate diphosphatase: mazG.
ATP => dATP. ATP + Formate <=> dATP + CO2 + H2O (R11634, EC 1.1.98.6). Catalysed by ribonucleoside-triphosphate reductase (formate): N838_05060.
GTP => GMP. GTP + H2O <=> GMP + Diphosphate (R00426, EC 3.6.1.9). Catalysed by nucleoside triphosphate diphosphatase: mazG.
GTP => dGTP. GTP + Formate <=> dGTP + CO2 + H2O (R11633, EC 1.1.98.6). Catalysed by ribonucleoside-triphosphate reductase (formate): N838_05060.
UTP => UMP. UTP + H2O <=> UMP + Diphosphate (R00662, EC 3.6.1.9, 3.6.1.-). Catalysed by nucleoside triphosphate diphosphatase: mazG; nucleoside triphosphate pyrophosphatase: maf.
UTP => dUTP. UTP + Formate <=> dUTP + CO2 + H2O (R11635, EC 1.1.98.6). Catalysed by ribonucleoside-triphosphate reductase (formate): N838_05060.
CTP => CMP. CTP + H2O <=> CMP + Diphosphate (R00515, EC 3.6.1.9, 3.6.1.-). Catalysed by nucleoside triphosphate diphosphatase: mazG; nucleoside triphosphate pyrophosphatase: maf.
CTP => dCTP. CTP + Formate <=> dCTP + CO2 + H2O (R11636, EC 1.1.98.6). Catalysed by ribonucleoside-triphosphate reductase (formate): N838_05060.
XTP => Xanthosine 5'-phosphate. XTP + H2O <=> Xanthosine 5'-phosphate + Diphosphate (R02720, EC 3.6.1.66). Catalysed by XTP/dITP diphosphohydrolase: rdgB (N838_22195).
dIDP <=> dITP. ATP + dIDP <=> ADP + dITP (R03530, EC 2.7.4.6). Catalysed by nucleoside-diphosphate kinase: ndk.
dITP => 2'-Deoxyinosine 5'-phosphate. dITP + H2O <=> 2'-Deoxyinosine 5'-phosphate + Diphosphate (R03531, EC 3.6.1.66). Catalysed by XTP/dITP diphosphohydrolase: rdgB.
2'-Deoxyinosine 5'-phosphate => Deoxyinosine. 2'-Deoxyinosine 5'-phosphate + H2O <=> Deoxyinosine + Orthophosphate (R12958, EC 3.1.3.5). Catalysed by 5'-nucleotidase: N838_08700.
IDP <=> ITP. ATP + IDP <=> ADP + ITP (R00722, EC 2.7.4.6). Catalysed by nucleoside-diphosphate kinase: ndk.
dAMP <=> dADP. ATP + dAMP <=> ADP + dADP (R01547, EC 2.7.4.3). Catalysed by adenylate kinase: adk.
dAMP => Deoxyadenosine. dAMP + H2O <=> Deoxyadenosine + Orthophosphate (R02088, EC 3.1.3.5). Catalysed by 5'-nucleotidase: N838_08700.

This pathway is Nucleotide metabolism - Thiohalocapsa sp. PB-PSB1.
KEGG pathway thip01232
Class: Pathway map

[Modules complete in this genome]
Adenine ribonucleotide biosynthesis, IMP => ADP,ATP (M00049)
Guanine ribonucleotide biosynthesis, IMP => GDP,GTP (M00050)
Deoxyribonucleotide biosynthesis, ADP/GDP/CDP/UDP => dATP/dGTP/dCTP/dUTP (M00053)
